Pathway: Exopolysaccharide biosynthesis - Streptococcus salivarius NCTC 8618
KEGG pathway strs00543
Organism: Streptococcus salivarius NCTC 8618 (Prokaryotes > Bacteria > Bacilli > Streptococcus)
Projected from a reference pathway through KEGG orthologs, so not all of it need apply to this organism.
Class: Metabolism > Glycan biosynthesis and metabolism

[Genes]
* SSAL8618_01250: UDP-N-acetylglucosamine:UDP-P N-acetylglucosaminyl-1-P transferase [K02851; EC 2.7.8.33, 2.7.8.35]
* SSAL8618_00570: serine acetyltransferase [K00640; EC 2.3.1.30]
